AGORA2 Salmonella enterica subsp enterica serovar Hadar str 2012K 0272: Vitamin B12 metabolism
Organism: Salmonella enterica subsp enterica serovar Hadar str 2012K 0272
36 reactions and 30 genes.

1. Cobinamide adenyltransferase, EC 2.5.1.17
   ATP + Cobinamide + H+ <=> Adenosyl cobinamide + triphosphate(5-)  (cytosol)
   Genes: L092_RS0107285
   MetaNetX MNXR81868

2. Adenosyl cobinamide kinase, EC 2.7.1.156
   Adenosyl cobinamide + ATP => Adenosyl cobinamide phosphate + ADP + H+  (cytosol)
   Genes: L092_RS0108175 or (WP_000951814.1 or L092_RS0120295)
   MetaNetX MNXR81559

3. Adenosyl cobinamide phosphate guanyltransferase, EC 2.7.1.156
   Adenosyl cobinamide phosphate + GTP + H+ => Adenosine-GDP-cobinamide + Diphosphate  (cytosol)
   Genes: 1328328.3.1652_35.peg
   MetaNetX MNXR356

4. Adenosylcobalamin 5-phosphate synthase, EC 3.1.3.73
   Adenosine-GDP-cobinamide + N1-(alpha-D-ribosyl)-5,6-dimethylbenzimidazole => Adenosylcobalamin + GMP + H+  (cytosol)
   Genes: 1328328.3.1653_37.peg
   MetaNetX MNXR81563

5. Adenosyl cobinamide kinase (GTP), EC 2.7.1.156
   Adenosyl cobinamide + GTP => Adenosyl cobinamide phosphate + GDP + H+  (cytosol)
   Genes: L092_RS0108175 or (L092_RS0120295 or WP_000951814.1)
   MetaNetX MNXR85460

6. NADH cobIIalamin oxidoreductase, EC 1.16.1.4
   2 Cob(I)alamin + H+ + NAD+ <=> 2 Cob(II)alamin + NADH  (cytosol)
   Genes: L092_RS0108000
   MetaNetX MNXR84736

7. precorrin-3B C17-methyltransferase, EC 2.1.1.131
   S-Adenosyl-L-methionine + cobalt-precorrin 3 => S-Adenosyl-L-homocysteine + cobalt-precorrin 4  (cytosol)
   Genes: 1328328.3.1642_9.peg or 1328328.3.1643_9.peg
   MetaNetX MNXR68567

8. S adenosyl L methionine precorrin 1 C methyltransferase
   S-Adenosyl-L-methionine + Precorrin 1 <=> S-Adenosyl-L-homocysteine + dihydrosirohydrochlorin  (cytosol)
   Genes: L092_RS0114565
   MetaNetX MNXR6043

9. S adenosyl L methionine uroporphyrinogen III C methyltransferase
   S-Adenosyl-L-methionine + Uroporphyrinogen III <=> S-Adenosyl-L-homocysteine + H+ + Precorrin 1  (cytosol)
   Genes: L092_RS0114565
   MetaNetX MNXR5475

10. precorrin-2 C20-methyltransferase, EC 2.1.1.130
   S-Adenosyl-L-methionine + dihydrosirohydrochlorin => S-Adenosyl-L-homocysteine + H+ + Precorrin 3 A  (cytosol)
   Genes: 1328328.3.1646.peg
   MetaNetX MNXR4115

11. sirohydrochlorin dehydrogenase (NAD), EC 1.3.1.76, 2.1.1.107
   dihydrosirohydrochlorin + NAD+ => H+ + NADH + sirohydrochlorin  (cytosol)
   Genes: 1328328.3.2927_1_2.peg or 1328328.3.2927_1_2.peg
   MetaNetX MNXR69898

12. sirohydrochlorin cobaltochelatase, irreversible, EC 4.99.1.3
   Co2+ + sirohydrochlorin => cobalt-precorrin 2 + H+  (cytosol)
   Genes: 1328328.3.1645_3.peg
   MetaNetX MNXR85382

13. sirohydrochlorin ferrochelatase, EC 2.1.1.107, 1.3.1.76, 4.99.1.4
   Fe2+ + sirohydrochlorin => 3 H+ + Siroheme  (cytosol)
   Genes: L092_RS0114565 or L092_RS0108140
   MetaNetX MNXR69900

14. precorrin-4 C11-methyltransferase, EC 2.1.1.133
   S-Adenosyl-L-methionine + cobalt-precorrin 4 => S-Adenosyl-L-homocysteine + cobalt-precorrin 5 + H+  (cytosol)
   MetaNetX MNXR68568

15. precorrin-5 C1-methyltransferase, EC 2.1.1.-
   S-Adenosyl-L-methionine + cobalt-precorrin 5 + H2O => Acetaldehyde + S-Adenosyl-L-homocysteine + cobalt-precorrin 6 + H+  (cytosol)
   MetaNetX MNXR68569

16. precorrin-6A reductase, EC 1.3.1.54
   cobalt-precorrin 6 + H+ + NADPH => cobalt-dihydro-precorrin 6 + NADP+  (cytosol)
   Genes: 1328328.3.1644_15.peg
   MetaNetX MNXR82030

17. precorrin-6Y C5,15-methyltransferase (decarboxylating), EC 2.1.1.132
   2 S-Adenosyl-L-methionine + cobalt-dihydro-precorrin 6 => 2 S-Adenosyl-L-homocysteine + CO2 + cobalt-precorrin 8 + H+  (cytosol)
   Genes: 1328328.3.1639_21.peg
   MetaNetX MNXR71639

18. precorrin-8X methylmutase, EC 5.4.1.2
   cobalt-precorrin 8 <=> Cobyrinate  (cytosol)
   Genes: 1328328.3.1637_24.peg
   MetaNetX MNXR82041

19. Cob(II)yrinate a,c-diamide synthase (glutamine-hydrolysing), EC 6.3.1.-
   2 ATP + Cobyrinate + 2 L-glutamine + H2O => 2 ADP + Cob(II)yrinate a,c diamide + 2 L-glutamate + H+ + Diphosphate  (cytosol)
   Genes: 1328328.3.1635_27.peg
   MetaNetX MNXR82083

20. cob(II)yrinic acid a,c-diamide reductase, EC 1.16.8.1
   2 Cob(II)yrinate a,c diamide + NADH => 2 Cob(I)yrinate a,c diamide + H+ + NAD+  (cytosol)
   MetaNetX MNXR71302

21. cob(I)yrinic acid a,c-diamide adenosyltransferase, EC 2.5.1.17
   ATP + Cob(I)yrinate a,c diamide + H+ => Adenosyl cobyrinate diamide + triphosphate(5-)  (cytosol)
   Genes: 1328328.3.1476_31.peg or 1328328.3.1619_31.peg
   MetaNetX MNXR82082

22. adenosylcobyric acid synthase (glutamine-hydrolysing), EC 6.3.5.10
   Adenosyl cobyrinate diamide + 4 ATP + 4 L-glutamine + 4 H2O => adenosyl-cobyric acid + 4 ADP + 4 L-glutamate + 4 H+ + 4 phosphate  (cytosol)
   Genes: 1328328.3.1651.peg
   MetaNetX MNXR81554

23. adenosylcobinamide-phosphate synthase, EC 6.3.1.10
   adenosyl-cobyric acid + 1-Aminopropan-2-ol + ATP => Adenosyl cobinamide + ADP + H+ + phosphate  (cytosol)
   Genes: 1328328.3.1922.peg
   MetaNetX MNXR81553

24. adenosylcobinamide-phosphate synthase, EC 6.3.1.10
   adenosyl-cobyric acid + D-1-Aminopropan-2-ol O-phosphate + ATP => Adenosyl cobinamide phosphate + ADP + H+ + phosphate  (cytosol)
   Genes: 1328328.3.1636_33.peg
   MetaNetX MNXR469

25. Precorrin-5 C1-methyltransferase, step 2
   S-Adenosyl-L-methionine + Cobalt-precorrin-5b => S-Adenosyl-L-homocysteine + cobalt-precorrin 6  (cytosol)
   Genes: 1328328.3.1638_13.peg
   MetaNetX MNXR71638

26. Oxygen Independent coproporphyrinogen-III oxidase, EC 1.3.99.22
   2 S-Adenosyl-L-methionine + Coproporphyrinogen III => 2 CO2 + 2 5-Deoxyadenosine + 2 L-methionine + Protoporphyrinogen IX  (cytosol)
   Genes: L092_RS0100060
   MetaNetX MNXR1273

27. protoporphyrinogen oxidase (anaerobic), EC 1.3.3.4
   3 Fumarate + Protoporphyrinogen IX => Protoporphyrin + 3 Succinate  (cytosol)
   Genes: L092_RS0108715
   MetaNetX MNXR69778

28. L threonine kinase, EC 2.7.1.177
   ATP + L-threonine => ADP + H+ + L-Threonine O-3-phosphate  (cytosol)
   MetaNetX MNXR27465

29. threonine-phosphate decarboxylase, EC 4.1.1.81
   H+ + L-Threonine O-3-phosphate => D-1-Aminopropan-2-ol O-phosphate + CO2  (cytosol)
   Genes: 1328328.3.3091.peg
   MetaNetX MNXR5061

30. precorrin-3B C17-methyltransferase, EC 2.1.1.131
   S-Adenosyl-L-methionine + Precorrin 3B => S-Adenosyl-L-homocysteine + 3 H+ + Precorrin 4  (cytosol)
   Genes: 1328328.3.1642_9.peg or 1328328.3.1643_9.peg
   MetaNetX MNXR4114

31. precorrin-4 C11-methyltransferase, EC 2.1.1.133
   S-Adenosyl-L-methionine + Precorrin 4 => S-Adenosyl-L-homocysteine + H+ + Precorrin 5  (cytosol)
   Genes: 1328328.3.1641.peg
   MetaNetX MNXR4113

32. precorrin-6A reductase, EC 1.3.1.54
   H+ + NADPH + Precorrin 6A => NADP+ + Precorrin 6B  (cytosol)
   Genes: 1328328.3.1644_15.peg
   MetaNetX MNXR83575

33. precorrin-6Y C5,15-methyltransferase (decarboxylating), EC 2.1.1.132
   2 S-Adenosyl-L-methionine + Precorrin 6B => 2 S-Adenosyl-L-homocysteine + CO2 + 2 H+ + Precorrin 8  (cytosol)
   Genes: 1328328.3.1640_17.peg
   MetaNetX MNXR82040

34. precorrin-8X methylmutase, EC 5.4.1.2
   H+ + Precorrin 8 => Hydrogenobyrinate  (cytosol)
   Genes: 1328328.3.1637_24.peg
   MetaNetX MNXR83577

35. Hydrogenobyrinate  <=> Hydrogenobyrinate a,c diamide, EC 6.3.5.9, 6.3.5.11
   2 ATP + 2 L-glutamine + H2O + Hydrogenobyrinate => 2 ADP + 2 L-glutamate + H+ + Hydrogenobyrinate a,c diamide + Diphosphate  (cytosol)
   Genes: 1328328.3.1635_27.peg
   MetaNetX MNXR69835

36. alpha-ribazole 5-phosphate phosphatase, EC 3.1.3.-
   N1-(5-Phospho-alpha-D-ribosyl)-5,6-dimethylbenzimidazole + H2O => phosphate + N1-(alpha-D-ribosyl)-5,6-dimethylbenzimidazole  (cytosol)
   Genes: L092_RS0115420
   MetaNetX MNXR4671